Reactions with no subsystem in Listeria monocytogenes serotype 1/2a str. 04-5457
Subsystem of 1196181.4 (emmamglass/PATHGENN), a genome-scale metabolic model of Listeria monocytogenes serotype 1/2a str. 04-5457. It holds 95 reactions and 149 genes.
Identifiers like vac:E4Z98_09110 are KEGG genes, often of other species, which seem to stand in for this genome's matching genes.

1. N-Acetylmuramoyl-Ala amidohydrolase, EC 3.5.1.28
   N-Acetylmuramoyl-Ala + H2O <-> N-Acetyl-D-muramoate + L-Alanine  (cytosol)
   Genes: vac:E4Z98_09110 or lmo:lmo1521 or vim:GWK91_06425 or lmn:LM5578_2889 or aun:AWM73_00700 or bcx:BCA_2566 or btf:YBT020_15410 or carc:NY10_944 or lmoc:LMOSLCC5850_1289 or micg:GJV80_20440 or bmyo:BG05_4820 or bmq:BMQ_3195 or lmo:lmo2558 or ssr:SALIVB_1124 or roc:HF520_02550 or cdj:BFC22_03470 or non:NOS3756_29020

2. Protein biosynthesis
   0.5 L-Alanine + 0.25 L-Arginine + 0.5 L-Asparagine + 0.5 L-Aspartate + 0.05 L-Cysteine + 0.25 L-Glutamine + 0.5 L-Glutamate + 0.5 Glycine + 0.05 L-Histidine + 0.5 L-Isoleucine + 0.5 L-Leucine + 0.5 L-Lysine + 0.25 L-Methionine + 0.5 L-Phenylalanine + 0.25 L-Proline + 0.5 L-Serine + 0.5 L-Threonine + 0.05 L-Tryptophan + 0.25 L-Tyrosine + 0.5 L-Valine + H2O + 20 ATP -> Protein biosynthesis + 20 ADP + 20 Phosphate  (cytosol)

3. Biomass Reaction
   0.4 Protein biosynthesis + 0.15 RNA transcription + 0.05 DNA replication + 0.05 Lipid + 0.2 Cell Wall polymer + 0.2 Cofactor Pool + 20 H2O + 20 ATP -> Biomass + 20 ADP + 20 Phosphate  (cytosol)

4. glutathione-disulfide reductase, EC 1.8.1.7
   NADH + H+ + Oxidized glutathione <-> NAD + 2 GSH  (cytosol)
   Genes: lmn:LM5578_0987 or lmn:LM5578_1574

5. O3-Acetyl-L-serine acetate-lyase (adding hydrogen sulfide), EC 2.5.1.47, 2.5.1.49
   H2S2O3 + O-Acetyl-L-serine + trdrd <-> Acetate + Sulfite + L-Cysteine + H+ + trdox  (cytosol)
   Genes: lmo:lmo0595 or lmo:lmo0223 or tpi:TREPR_0229

6. acetate:[acyl-carrier-protein] ligase (AMP-forming), EC 6.2.1.35
   ATP + Acetate + ACP -> PPi + AMP + H+ + Acetyl-ACP  (cytosol)

7. Hydrogen Sulfide Nadp Oxidoreductase
   3 H2O + NADP + H2S <-> NADPH + 5 H+ + Sulfite  (cytosol)
   Genes: vni:VIBNI_B0047 or rpc:RPC_0660

8. O-Succinylhomoserine (Thiol)-Lyase, EC 2.5.1.48
   L-Cysteine + O-Succinyl-L-homoserine -> Cystathionine + Succinate + H+  (cytosol)
   Genes: lmo:lmo1680

9. thiazole phosphate synthesis
   ATP + L-Tyrosine + L-Cysteine + 1-deoxy-D-xylulose5-phosphate -> 4-Hydroxy-benzylalcohol + H2O + CO2 + PPi + AMP + L-Alanine + 2 H+ + 4-Methyl-5--2-phosphoethyl-thiazole  (cytosol)

10. 4-hydroxy-benzyl-alcohol dehydrogenase
   NAD + 4-Hydroxy-benzylalcohol -> NADH + H+ + p-Hydroxybenzaldehyde  (cytosol)

11. CTP:tRNA cytidylyltransferase, EC 2.7.7.72
   CTP + tRNA with a 3' cytidine <-> tRNA with a 3' CC + PPi + H+  (cytosol)
   Genes: cni:Calni_0967 or lhg:JMUB5056_1365 or hmo:HM1_1881 or lmn:LM5578_2106

12. ATP:tRNA adenylyltransferase, EC 2.7.7.72
   tRNA with a 3' CC + ATP <-> tRNA with a 3' CCA end + PPi + H+  (cytosol)
   Genes: cni:Calni_0967 or lhg:JMUB5056_1365 or hmo:HM1_1881 or lmn:LM5578_2106

13. Pled, EC 2.7.7.65
   2 GTP <-> cdiGMP + 2 PPi + 2 H+  (cytosol)
   Genes: mbu:Mbur_1899 or gba:J421_2715 or mmaz:MmTuc01_3093 or pep:AQ505_20000 or noh:G5V57_28515 or arp:NIES39_C01090 or asoc:CB4_03438 or geb:GM18_3068 or pca:Pcar_1042 or gpi:GPICK_00345 or kst:KSMBR1_1896 or hmr:Hipma_0333 or rpod:E0E05_07375

14. Phosphodiesterase (Misleading), EC 3.1.4.52
   H2O + cdiGMP <-> 5'-Phosphoguanylyl(3'->5')guanosine + H+  (cytosol)
   Genes: salh:HMF8227_02526 or setc:CFSAN001921_24510 or ecp:ECP_2965 or zdf:AN401_00140

15. Glycodeoxycholate amidohydrolase, EC 3.5.1.24
   Glycodeoxycholate + H2O <-> Deoxycholate + Glycine  (cytosol)
   Genes: lmn:LM5578_2268 or cbf:CLI_2250

16. Taurodeoxycholate amidohydrolase, EC 3.5.1.24
   Taurodeoxycholate + H2O <-> Taurine + Deoxycholate  (cytosol)
   Genes: lmn:LM5578_2268 or cbf:CLI_2250

17. 6-Phospho-Beta-D-Glucosyl-(1->4)-D-Glucose 6-Phosphoglucohydrolase, EC 3.2.1.86
   cellobiose 6-phoshate + H2O <-> beta-D-Glucose + beta-D-Glucose 6-phosphate  (cytosol)
   Genes: lmn:LM5578_0998 or lmn:LM5578_0097 or lmo:lmo0018 or lmn:LM5578_0316 or lmn:LM5578_0087 or lmoe:BN418_0341 or lmn:LM5578_0564 or lmo:lmo0574 or lmo:lmo0739 or sof:NCTC11214_02786 or lmn:LM5578_0357 or lmn:LM5578_0549 or lmn:LM5578_0305

18. R08125, EC 3.5.-.-
   Fructoselysine 6-phosphate + H2O <-> D-Lysine + beta-D-Glucose 6-phosphate  (cytosol)
   Genes: alf:CFBP5473_24040

19. NADH:(quinone-acceptor) oxidoreductase, EC 1.6.5.2
   Vitamin K + NADH + H+ <-> Reduced Vitamin K + NAD  (cytosol)
   Genes: lmn:LM5578_0470 or lmn:LM5578_1991 or cpip:CJF12_05165 or dgi:Desgi_2643

20. R05617_c
   14 Farnesylfarnesylgeraniol + 37 1-4-Dihydroxy-2-naphthoate <-> 27 CO2 + 14 PPi + 135 H+ + 47 2dmmq7  (cytosol)
   Genes: cml:BN424_3470 or lmo:lmo1677

21. Aconitate Hydratase, Glyoxysome, EC 4.2.1.3
   Citrate <-> Isocitrate  (cytosol)
   Genes: lmn:LM5578_1788

22. Purine-Nucleoside:Phosphate Ribosyltransferase, EC 2.4.2.1
   Purine + Ribose 1-phosphate -> Nebularine + Phosphate  (cytosol)
   Genes: lmn:LM5578_2154 or lmo:lmo1856

23. rxn03282, EC 1.1.1.1
   5beta-Cholestane-3alpha,7alpha,26-triol + NAD <-> 3alpha,7alpha-Dihydroxy-5beta-cholestan-26-al + NADH + H+  (cytosol)
   Genes: reh:H16_B1699 or btw:BF38_4662

24. precorrin-6Y C5,15-methyltransferase (decarboxylating), EC 2.1.1.132
   Cobalt-precorrin 6B + 2 S-Adenosyl-L-methionine <-> Cobalt-precorrin 8 + CO2 + 2 S-Adenosyl-homocysteine + H+  (cytosol)
   Genes: lmo:lmo1195 or sso:SSO2303 or lmn:LM5578_1269

25. ferreirin:NADP+ oxidoreductase, EC 1.3.1.45
   Dehydroferreirin + NADPH + 2 H+ <-> Ferreirin + NADP  (cytosol)
   Genes: vni:VIBNI_A1944

26. Monocarboxylic acid amide amidohydrolase, EC 3.5.1.4
   Monocarboxylic acid amide + H2O <-> Carboxylic acid + NH3  (cytosol)
   Genes: fbt:D770_25305 or lagg:B0E33_10030 or lmn:LM5578_0928 or lmn:LM5578_0257

27. tRNA-guanine:queuine tRNA-ribosyltransferase, EC 2.4.2.29
   Base Q + tRNA guanine <-> tRNA queuine + Guanine  (cytosol)
   Genes: psf:PSE_3210 or lmo:lmo1530

28. 3'(2'),5'-BISPHOSPHATE-NUCLEOTIDASE-RXN, EC 3.1.3.7
   Adenosine 3-5-bisphosphate + H2O -> Phosphate + AMP  (cytosol)
   Genes: lmo:lmo1575 or mrb:Mrub_0480 or plz:S4054249_14220 or dal:Dalk_2742

29. Cytochrome C Oxidase, EC 1.7.2.1, 1.9.3.1
   4 Cytochrome c2+ + O2 + 4 H+ <-> 4 Cytochrome c3+ + 2 H2O  (cytosol)
   Genes: dex:HWD60_17585 or hhy:Halhy_4875

30. menaquinol:O2 oxidoreductase (H+-transporting), EC 1.10.3.12
   O2 + 2 Menaquinol <-> 2 H2O + 2 mql7  (cytosol)
   Genes: lmo:lmo0014 or lmn:LM5578_3009 or lmo:lmo0016 or lmo:lmo0015

31. Methanol Hydrogen Peroxide Oxidoreductase, EC 1.11.1.21, 1.11.1.6, 1.11.1.7
   Methanol + H2O2 -> Formaldehyde + 2 H2O  (cytosol)
   Genes: lmn:LM5578_0074 or rsa:RSal33209_0845

32. [enzyme]-S-sulfanylcysteine:tRNA-uridine sulfurtransferase(ATP-hydrolysing), EC 2.8.1.4
   tRNA uridine + C15812 + ATP <-> tRNA containing s2U + C15811 + PPi + AMP  (cytosol)
   Genes: lmo:lmo1512

33. dTDPglucose 4-epimerase, EC 5.1.3.2
   dTDPglucose <-> dTDP-galactose  (cytosol)
   Genes: caby:Cabys_1533 or lmn:LM5578_2672 or mcl:MCCL_0656

34. 2-Methyl-3-oxopropanoate:NAD+ oxidoreductase (CoA-propanoylating), EC 1.2.1.27
   3-Oxo-2-methylpropanoate + NAD + CoA <-> NADH + CO2 + Propionyl-CoA  (cytosol)
   Genes: lmn:LM5578_0417

35. N-acyl-L-homoserine-lactone lactonohydrolase, EC 3.1.1.81
   N-Acyl-L-homoserine lactone + H2O <-> N-Acyl-L-homoserine + H+  (cytosol)
   Genes: gac:GACE_1504

36. Cyanoglycoside glucohydrolase, EC 3.2.1.21
   Cyanoglycoside + H2O <-> Cyanohydrin + D-Glucose  (cytosol)
   Genes: lmn:LM5578_0078 or now:GBF35_11770 or lmn:LM5578_1929 or noa:BKM31_32915 or lmn:LM5578_0406

37. R05659
   2-Inosose -> D-2,3-Diketo 4-deoxy-epi-inositol + H2O  (cytosol)
   Genes: eav:EH197_20120 or lha:LHA_0081

38. Fructokinase, EC 2.7.1.1, 2.7.1.4
   ATP + D-Fructose <-> ADP + H+ + D-fructose-6-phosphate  (cytosol)
   Genes: lmo:lmo0813

39. (S)-2-Acetolactate pyruvate-lyase (carboxylating), EC 2.2.1.6
   Pyruvate + 2-Hydroxyethyl-ThPP <-> TPP + (2S)-2-hydroxy-2-methyl-3-oxobutanoate  (cytosol)
   Genes: lmo:lmo1985 or lmn:LM5578_2185 or lmn:LM5578_2208

40. (S)-2-Aceto-2-hydroxybutanoate pyruvate-lyase (carboxylating), EC 2.2.1.6
   2-Oxobutyrate + 2-Hydroxyethyl-ThPP <-> TPP + 2-Aceto-2-hydroxybutanoate  (cytosol)
   Genes: lmo:lmo1985 or lmn:LM5578_2185 or lmn:LM5578_2208

41. 2-Acetolactate pyruvate-lyase (carboxylating), EC 2.2.1.6
   Pyruvate + 2-Hydroxyethyl-ThPP <-> TPP + ALCTT  (cytosol)
   Genes: lmo:lmo1985 or lmn:LM5578_2185 or lmn:LM5578_2208

42. ATP:N-acetyl-D-glucosamine 1-phosphotransferase, EC 2.7.1.162
   ATP + N-Acetyl-beta-D-glucosamine <-> 2-acetamido-2-deoxy-1-O-phosphonato-alpha-D-glucopyranose + ADP + H+  (cytosol)
   Genes: bmx:BMS_3390 or labp:FJ695_01545 or mro:MROS_1678

43. 4-O-beta-D-mannopyranosyl-D-glucopyranose:phosphate alpha-D-mannosyltransferase, EC 2.4.1.281
   D-Mannose1-phosphate + ALPHA-D-GLUCOSE -> (Glc)1 (Man)1 + Phosphate  (cytosol)
   Genes: ahk:NCTC10172_01382

44. Nicotinate Nucleotide Pyrophosphate Phosphoribosyltransferase Carboxylating
   3 Quinolinate + H+ + 5 PRPP -> 13 CO + 6 PPi + 3 Nicotinate ribonucleotide  (cytosol)
   Genes: lmn:LM5578_2226

45. Acylphosphatase, EC 3.6.1.7
   H2O + 1,3-Bisphospho-D-glycerate -> Phosphate + H+ + 3-Phosphoglycerate  (cytosol)
   Genes: lmo:lmo1381

46. ATP:adenylylsulfate 3'-phosphotransferase, EC 2.7.1.25
   Adenylylselenate + ATP <-> 3'-Phosphoadenylylselenate + ADP + H+  (cytosol)
   Genes: pmob:HG718_01310 or nio:NITINOP_1277 or bsk:BCA52141_I1379 or rpe:RPE_1761 or fer:FNB15_04195 or dvn:HQ394_03370

47. acetyl-CoA:phosphinothricin N-acetyltransferase, EC 2.3.1.183
   L-2-Amino-4-(hydroxymethylphosphinyl)butanoate + Acetyl-CoA <-> N-Acetylphinothricin + CoA + H+  (cytosol)
   Genes: saly:E8E00_06170

48. Histidinol dehydrogenase, EC 1.1.1.23
   H2O + 2 NAD + L-Histidinol <-> 2 NADH + 3 H+ + L-Histidine  (cytosol)
   Genes: lmo:lmo0567

49. Atp:L-Selenomethione S-Adenosyltransferase, EC 2.5.1.6
   H2O + ATP + Selenomethionine <-> Se-Adenosylselenomethionine + Phosphate + PPi + H+  (cytosol)
   Genes: lmn:LM5578_1811

50. Dihydrolipoyllysine-Residue (2-Methylpropanoyl)Transferase, Isovaleryl-Coa Forming, EC 2.3.1.168
   S-(3-Methylbutanoyl)-dihydrolipoamide + CoA <-> Isovaleryl-CoA + Dihydrolipoamide  (cytosol)
   Genes: lmn:LM5578_1514

51. Dihydrolipoamide Dehydrogenase, EC 1.8.1.4
   Dihydrolipoamide + NAD <-> NADH + H+ + Lipoamide  (cytosol)
   Genes: lmn:LM5578_1511 or lmo:lmo1055

52. PYRUVATEDECARB-RXN, EC 1.2.4.1
   Lipoamide + Pyruvate + H+ -> S-Acetyldihydrolipoamide + CO2  (cytosol)
   Genes: lmo:lmo1052 or lmo:lmo1053

53. 3-Methyl-2-Oxobutanoate:Lipoamide Oxidoreductase(Decarboxylating And Acceptor-2-Methylpropanoylating), EC 1.2.4.4
   H+ + 3-Methyl-2-oxobutanoate + Lipoamide -> S-(2-Methylpropionyl)-dihydrolipoamide + CO2  (cytosol)
   Genes: lmn:LM5578_1513 or lmo:lmo1372 or sta:STHERM_c19760

54. 2-oxoisovalerate dehydrogenase, putative / 3-methyl-2-oxobutanoate dehydrogenase, putative / branched-chain alpha-keto acid dehydrogenase E1 alpha subunit, putative, EC 1.2.4.4
   2-Oxo-3-methylvalerate + H+ + Lipoamide <-> S-(2-Methylbutanoyl)-dihydrolipoamide + CO2  (cytosol)
   Genes: lmn:LM5578_1513 or lmo:lmo1372 or sta:STHERM_c19760

55. Dihydrolipoyllysine-Residue (2-Methylpropanoyl)Transferase, 2-Methylbutanoyl-Coa Forming, EC 2.3.1.168
   CoA + S-(2-Methylbutanoyl)-dihydrolipoamide <-> 2-Methylbutyryl-CoA + Dihydrolipoamide  (cytosol)
   Genes: lmn:LM5578_1514

56. 4-(phosphonooxy)threonine:NAD oxidoreductase, EC 1.1.1.262
   NAD + 4-(Phosphonooxy)-threonine -> NADH + CO2 + 3-Amino-2-oxopropyl phosphate  (cytosol)
   Genes: rhj:HZY79_12550

57. 2-dehydro-L-idonate:NADP+ 5-oxidoreductase, EC 1.1.1.274
   2-Dehydro-D-galactonate + NADP <-> 2,5-diketo-D-gluconate + NADPH + H+  (cytosol)
   Genes: sbh:SBI_02740 or lmn:LM5578_0267 or aori:SD37_31385 or nsl:BOX37_03250

58. Udp-Glucose:1,2-Diacyl-3-O-(Alpha-D-Glucopyranosyl)-Sn-Glycerol (1->2) Glucosyltransferase, EC 2.4.1.208
   1,2-Diacyl-3-O-(alpha-D-glucopyranosyl)-sn-glycerol + UDP-glucose <-> Glcalpha1->2Glcalpha1->3acyl2Gro + UDP  (cytosol)
   Genes: str:Sterm_3633

59. Zeta Carotene Hydrogen Donor Oxygen Oxidoreductase
   Neurosporene + H2 -> zeta-Carotene  (cytosol)
   Genes: lmn:LM5578_1082

60. GDP-mannose:D-Glc-beta-(1->4)-Glc-alpha-1-diphospho-ditrans,octacis-undecaprenol 3-alpha-mannosyltransferase, EC 2.4.1.252
   D-Glc-beta-(1->4)-Glc-alpha-1-diphospho-ditrans,octacis-undecaprenol + GDP-mannose <-> D-Man-alpha-(1->3)-D-Glc-beta-(1->4)-D-Glc-alpha-1-diphospho-ditrans,octacis-undecaprenol + GDP  (cytosol)
   Genes: fes:HER31_17020

61. 1.3.1.10-RXN, EC 1.3.1.104, 1.3.1.39
   Acyl-[acyl-carrier protein] + NADP <-> trans-2,3-Dehydroacyl-[acyl-carrier protein] + NADPH + H+  (cytosol)
   Genes: lmo:lmo0970 or lmo:lmo1688

62. Glucose 6-Phosphate Dehydrogenase (G6P-A), EC 1.1.1.49
   NADP + 6-O-phosphonato-alpha-D-glucopyranose <-> NADPH + H+ + 6-phospho-D-glucono-1-5-lactone  (cytosol)
   Genes: lmn:LM5578_2179

63. DNA replication
   dATP + 0.5 dCTP + TTP + 0.5 dGTP + 4 ATP + H2O -> DNA replication + 4 ADP + 4 Phosphate + PPi  (cytosol)

64. RNA transcription
   0.5 CTP + 0.5 UTP + 2 ATP + 0.5 GTP + H2O -> RNA transcription + 2 ADP + 2 Phosphate + PPi  (cytosol)

65. mevalonate kinase (gtp)
   GTP + Mevalonic acid -> GDP + H+ + 5-phosphomevalonate  (cytosol)

66. Hydrogen selenide:NADP+ oxidoreductase, EC 1.8.1.2
   3 H2O + 3 NADPH + Selenide -> 3 NADP + 10 H+ + Selenite  (cytosol)

67. glycerol-3-phosphate acyltransferase (C14:0), EC 2.3.1.15
   Glycerol-3-phosphate + Myristoyl-ACP -> ACP + 1-tetradecanoyl-sn-glycerol 3-phosphate  (cytosol)

68. 1-tetradecanoyl-sn-glycerol 3-phosphate O-acyltransferase (n-C14:0), EC 2.3.1.51
   1-tetradecanoyl-sn-glycerol 3-phosphate + H+ + Myristoyl-ACP -> 1,2-ditetradecanoyl-sn-glycerol 3-phosphate + ACP  (cytosol)

69. Phosphatidate phosphatase (n-C14:0), EC 3.1.3.4
   H2O + 1,2-ditetradecanoyl-sn-glycerol 3-phosphate -> 1,2-Diacyl-sn-glycerol ditetradecanoyl + Phosphate + H+  (cytosol)

70. myristoyl-UDP-glucosyltransferase (monoglucosyl)
   UDP-glucose + 1,2-Diacyl-sn-glycerol ditetradecanoyl -> Monoglucosyl-1,2 dimyristoylglycerol + UDP  (cytosol)

71. myristoyl-UDP-glucosyltransferase (diglucosyl)
   UDP-glucose + Monoglucosyl-1,2 dimyristoylglycerol -> Diglucosyl-1,2 dimyristoylglycerol + UDP  (cytosol)

72. Lipid composition
   0.005 Diglucosyl-1,2 dipalmitoylglycerol + 0.005 Phosphatidylglycerophosphate ditetradecanoyl + 0.005 Phosphatidylglycerophosphate dihexadecanoyl + 0.005 Phosphatidylglycerol dioctadecanoyl + 0.005 Diglucosyl-1,2 dimyristoylglycerol + 0.005 Monoglucosyl-1,2 dipalmitoylglycerol + 0.005 Monoglucosyl-1,2 dimyristoylglycerol -> Lipid  (cytosol)

73. CDP-diacylglycerol synthetase (n-C14:0), EC 2.7.7.41
   CTP + 1,2-ditetradecanoyl-sn-glycerol 3-phosphate -> CDP-1,2-ditetradecanoylglycerol + PPi + H+  (cytosol)

74. Phosphatidylglycerol synthase (n-C14:0), EC 2.7.8.5
   Glycerol-3-phosphate + CDP-1,2-ditetradecanoylglycerol -> Phosphatidylglycerophosphate ditetradecanoyl + CMP  (cytosol)

75. Fatty Acid Biosynthesis (N-C18:0)
   16 NADPH + 15 H+ + Acetoacetyl-ACP + 7 Malonyl-acyl-carrierprotein- -> Octadecanoyl-ACP + 8 H2O + 16 NADP + 7 CO2 + 7 ACP  (cytosol)

76. glycerol-3-phosphate acyltransferase (C18:0), EC 2.3.1.15
   H+ + Glycerol-3-phosphate + Octadecanoyl-ACP -> 1-octadecanoyl-sn-glycerol 3-phosphate + ACP  (cytosol)

77. 1-octadecanoyl-sn-glycerol 3-phosphate O-acyltransferase (n-C18:0), EC 2.3.1.51
   1-octadecanoyl-sn-glycerol 3-phosphate + 2 H+ + Octadecanoyl-ACP -> 1,2-dioctadecanoyl-sn-glycerol 3-phosphate + ACP  (cytosol)

78. CDP-diacylglycerol synthetase (n-C18:0), EC 2.7.7.41
   1,2-dioctadecanoyl-sn-glycerol 3-phosphate + CTP -> PPi + H+ + CDP-1,2-dioctadecanoylglycerol  (cytosol)

79. Phosphatidylglycerol synthase (n-C18:0), EC 2.7.8.5
   CDP-1,2-dioctadecanoylglycerol + Glycerol-3-phosphate -> Phosphatidylglycerophosphate dioctadecanoyl + CMP  (cytosol)

80. phosphatidylglycerol phosphate phosphatase (n-C18:0), EC 3.1.3.27
   H2O + Phosphatidylglycerophosphate dioctadecanoyl -> Phosphatidylglycerol dioctadecanoyl + Phosphate + H+  (cytosol)

81. 4-amino-2-methyl-5-phosphomethylpyrimidine synthetase
   H2O + AIR -> 2 Formate + 4 H+ + 4-Amino-5-phosphomethyl-2-methylpyrimidine  (cytosol)

82. Cofactor Pool
   0.005 Na+ + 0.005 K+ + 0.005 BIOT + 0.005 PAN + 0.005 Pyridoxol + 0.005 Folate + 0.005 Nicotinamide + 0.005 ABEE + 0.005 Riboflavin + 0.005 Thiamin + 0.005 Co2+ + 0.005 Mn2+ + 0.005 Mg + 0.005 Ca2+ + 0.005 Fe2+ + 0.005 Cl- + 0.005 Acetyl-CoA + 0.0005 CoA + 0.0005 FAD + 0.005 NAD + 0.005 NADH + 0.005 NADP + 0.005 NADPH + 0.005 ATP + 0.005 ADP + 0.5 Phosphate + 0.005 PPi + 0.005 GTP + 0.005 GDP -> Cofactor Pool  (cytosol)

83. Glycerol-3-Phosphate: Acyl-Coa Acyltransferase (16:0), EC 2.3.1.15
   H+ + Glycerol-3-phosphate + Palmitoyl-CoA -> CoA + 1-hexadecanoyl-sn-glycerol 3-phosphate  (cytosol)

84. palmitoyl-1-acylglycerol-3-phosphate O-acyltransferase, EC 2.3.1.51
   1-hexadecanoyl-sn-glycerol 3-phosphate + Palmitoyl-CoA -> CoA + 1,2-dihexadecanoyl-sn-glycerol 3-phosphate  (cytosol)

85. CDP-diacylglycerol synthetase (n-C16:0), EC 2.7.7.41
   1,2-dihexadecanoyl-sn-glycerol 3-phosphate + CTP -> CDP-1,2-dihexadecanoylglycerol + PPi + H+  (cytosol)

86. Phosphatidylglycerol synthase (n-C16:0), EC 2.7.8.5
   Glycerol-3-phosphate + CDP-1,2-dihexadecanoylglycerol -> Phosphatidylglycerophosphate dihexadecanoyl + CMP  (cytosol)

87. Phosphatidate phosphatase (n-C16:0), EC 3.1.3.4
   H2O + 1,2-dihexadecanoyl-sn-glycerol 3-phosphate -> Phosphate + H+ + 1,2-Diacyl-sn-glycerol dihexadecanoyl  (cytosol)

88. palmitoyl-UDP-glucosyltransferase (monoglucosyl)
   1,2-Diacyl-sn-glycerol dihexadecanoyl + UDP-glucose -> Monoglucosyl-1,2 dipalmitoylglycerol + UDP  (cytosol)

89. palmitoyl-UDP-glucosyltransferase (diglucosyl)
   UDP-glucose + Monoglucosyl-1,2 dipalmitoylglycerol -> UDP + Diglucosyl-1,2 dipalmitoylglycerol  (cytosol)

90. Peptidoglycan synthesis
   Undecaprenyl-diphospho-N-acetylmuramoyl-(N-acetylglucosamine)-L-alanyl-gamma-D-glutamyl-L-lysyl-D-alanyl-D-alanine + Undecaprenyl-diphospho-N-acetylmuramoyl--N-acetylglucosamine-L-ala-D-glu-meso-2-6-diaminopimeloyl-D-ala-D-ala + 4 ATP + H2O -> generic peptidoglycan (mass) + Bactoprenyl diphosphate + 0.5 D-Alanine + 4 ADP + 4 Phosphate  (cytosol)

91. Gram positive cell wall biosynthesis
   0.05 Teichoic acid + 1.5 generic peptidoglycan (mass) -> Cell Wall polymer  (cytosol)

92. Teichoic acid biosynthesis
   N-Acetyl-beta-D-mannosaminyl-1,4-N-acetyl-D- glucosaminyldiphosphoundecaprenol + CDPglycerol -> CMP + Teichoic acid  (cytosol)

93. Acetyl-Coa Carboxylase (Biotin-Dependent), EC 6.4.1.2
   Carboxybiotin-carboxyl-carrier protein + Acetyl-CoA <-> Malonyl-CoA + Holo-[carboxylase]  (cytosol)
   Genes: lmo:lmo1572 or lmo:lmo1573

94. B-Ketoacyl Synthetase (Palmitate, N-C16:0)
   14 NADPH + Acetyl-CoA + 20 H+ + 7 Malonyl-CoA -> 6 H2O + 14 NADP + 8 CoA + 7 CO2 + Palmitate  (cytosol)

95. biotin carboxylase, EC 6.3.4.14
   ATP + H2CO3 + Holo-[carboxylase] <-> ADP + Phosphate + H+ + Carboxybiotin-carboxyl-carrier protein  (cytosol)
   Genes: lmo:lmo1357

Genes: vac:E4Z98_09110, lmo:lmo1521, vim:GWK91_06425, lmn:LM5578_2889, aun:AWM73_00700, bcx:BCA_2566, btf:YBT020_15410, carc:NY10_944, lmoc:LMOSLCC5850_1289, micg:GJV80_20440, bmyo:BG05_4820, bmq:BMQ_3195, lmo:lmo2558, ssr:SALIVB_1124, roc:HF520_02550, cdj:BFC22_03470, non:NOS3756_29020, lmn:LM5578_0987, lmn:LM5578_1574, lmo:lmo0595, lmo:lmo0223, tpi:TREPR_0229, cni:Calni_0967, lhg:JMUB5056_1365, hmo:HM1_1881, lmn:LM5578_2106, mbu:Mbur_1899, gba:J421_2715, mmaz:MmTuc01_3093, pep:AQ505_20000, noh:G5V57_28515, arp:NIES39_C01090, asoc:CB4_03438, geb:GM18_3068, pca:Pcar_1042, gpi:GPICK_00345, kst:KSMBR1_1896, hmr:Hipma_0333, rpod:E0E05_07375, lmn:LM5578_2268, cbf:CLI_2250, lmn:LM5578_0998, lmn:LM5578_0097, lmo:lmo0018, lmn:LM5578_0316, lmn:LM5578_0087, lmoe:BN418_0341, lmn:LM5578_0564, lmo:lmo0574, lmo:lmo0739, sof:NCTC11214_02786, lmn:LM5578_0357, lmn:LM5578_0549, lmn:LM5578_0305, lmn:LM5578_0470, lmn:LM5578_1991, cpip:CJF12_05165, dgi:Desgi_2643, cml:BN424_3470, lmo:lmo1677, lmn:LM5578_1788, lmn:LM5578_2154, lmo:lmo1856, reh:H16_B1699, btw:BF38_4662, lmo:lmo1195, sso:SSO2303, lmn:LM5578_1269, vni:VIBNI_A1944, fbt:D770_25305, lagg:B0E33_10030, lmn:LM5578_0928, lmn:LM5578_0257, psf:PSE_3210, lmo:lmo1530, lmo:lmo1575, mrb:Mrub_0480, plz:S4054249_14220, dal:Dalk_2742, dex:HWD60_17585, hhy:Halhy_4875, lmo:lmo0014, lmn:LM5578_3009, lmo:lmo0016, lmo:lmo0015, lmo:lmo1052, lmo:lmo1053, vni:VIBNI_B0047, rpc:RPC_0660, lmn:LM5578_0074, rsa:RSal33209_0845, lmo:lmo1512, caby:Cabys_1533, lmn:LM5578_2672, mcl:MCCL_0656, lmn:LM5578_1513, lmo:lmo1372, sta:STHERM_c19760, lmn:LM5578_0417, gac:GACE_1504, lmn:LM5578_0078, now:GBF35_11770, lmn:LM5578_1929, noa:BKM31_32915, lmn:LM5578_0406, eav:EH197_20120, lha:LHA_0081, lmo:lmo0813, alf:CFBP5473_24040, lmo:lmo1985, lmn:LM5578_2185, lmn:LM5578_2208, bmx:BMS_3390, labp:FJ695_01545, mro:MROS_1678, lmo:lmo1680, ahk:NCTC10172_01382, salh:HMF8227_02526, setc:CFSAN001921_24510, ecp:ECP_2965, zdf:AN401_00140, lmn:LM5578_2226, lmo:lmo1381, pmob:HG718_01310, nio:NITINOP_1277, bsk:BCA52141_I1379, rpe:RPE_1761, fer:FNB15_04195, dvn:HQ394_03370, saly:E8E00_06170, lmo:lmo0567, lmn:LM5578_1511, lmo:lmo1055, lmn:LM5578_1811, lmn:LM5578_1514, lmo:lmo1572, lmo:lmo1573, rhj:HZY79_12550, sbh:SBI_02740, lmn:LM5578_0267, aori:SD37_31385, nsl:BOX37_03250, str:Sterm_3633, lmn:LM5578_1082, fes:HER31_17020, lmo:lmo0970, lmo:lmo1688, lmo:lmo1357, lmn:LM5578_2179